One subsystem of iAN840m (opencobra/cobratoolbox), a genome-scale metabolic model of an organism or community that the file does not name: 3 reactions and 4 genes.

1. Hydorogen peroxide:hydrogen peroxide oxidoreductase, EC 1.11.1.6
   Hydrogen peroxide + Methanol_CH4O -> formaldehyde_CH2O + 2 H2O_H2O  (cytosol)
   Genes: (katA) or (katG)

2. methanol:NAD+_oxidoreductase, EC 1.1.1.244
   Methanol_CH4O + NAD+ -> formaldehyde_CH2O + H_H + Nicotinamide adenine dinucleotide reduced  (cytosol)
   Genes: eutG

3. S (hydroxymethyl)glutathione dehydrogenase, EC 1.1.1.284
   NAD+ + S Hydroxymethyl glutathione <-> H_H + Nicotinamide adenine dinucleotide reduced + S Formylglutathione  (cytosol)
   Genes: adhC

Genes: katA, katG, eutG, adhC

Subsystem: Methane metabolism